# Peptidoglycan biosynthesis - Staphylococcus aureus subsp. aureus SA957 (CA-MRSA)
KEGG pathway sauu00550
Organism: Staphylococcus aureus subsp. aureus SA957 (CA-MRSA) (Prokaryotes > Bacteria > Bacilli > Staphylococcus)
The steps and any description are KEGG's general ones. This genome's genes are matched to them by orthology.
Class: Metabolism > Glycan biosynthesis and metabolism

[Reactions]
  UDP-N-acetyl-alpha-D-glucosamine => UDP-N-acetyl-3-(1-carboxyvinyl)-D-glucosamine. Phosphoenolpyruvate + UDP-N-acetyl-alpha-D-glucosamine <=> UDP-N-acetyl-3-(1-carboxyvinyl)-D-glucosamine + Orthophosphate (R00660, EC 2.5.1.7). Catalysed by UDP-N-acetylglucosamine 1-carboxyvinyltransferase: murA1 (SA957_1943), murA2 (SA957_1967).
  UDP-N-acetyl-3-(1-carboxyvinyl)-D-glucosamine => UDP-N-acetylmuramate. UDP-N-acetylmuramate + NAD+ <=> UDP-N-acetyl-3-(1-carboxyvinyl)-D-glucosamine + NADH + H+ (R03191, EC 1.3.1.98). Catalysed by UDP-N-acetylmuramate dehydrogenase: murB (SA957_0692).
  UDP-N-acetylmuramate => UDP-N-acetylmuramoyl-L-alanine. ATP + UDP-N-acetylmuramate + L-Alanine <=> ADP + Orthophosphate + UDP-N-acetylmuramoyl-L-alanine (R03193, EC 6.3.2.8). Catalysed by UDP-N-acetylmuramate--alanine ligase: murC (SA957_1685).
  UDP-N-acetylmuramoyl-L-alanine => UDP-N-acetylmuramoyl-L-alanyl-D-glutamate. ATP + UDP-N-acetylmuramoyl-L-alanine + D-Glutamate <=> ADP + Orthophosphate + UDP-N-acetylmuramoyl-L-alanyl-D-glutamate (R02783, EC 6.3.2.9). Catalysed by UDP-N-acetylmuramoylalanine--D-glutamate ligase: murD (SA957_1069).
  UDP-N-acetylmuramoyl-L-alanyl-D-glutamate => UDP-N-acetylmuramoyl-L-alanyl-gamma-D-glutamyl-L-lysine. ATP + UDP-N-acetylmuramoyl-L-alanyl-D-glutamate + L-Lysine <=> ADP + Orthophosphate + UDP-N-acetylmuramoyl-L-alanyl-gamma-D-glutamyl-L-lysine (R02786, EC 6.3.2.7). Catalysed by UDP-N-acetylmuramoyl-L-alanyl-D-glutamate-L-lysine ligase: murE (SA957_0903).
  UDP-N-acetylmuramoyl-L-alanyl-gamma-D-glutamyl-L-lysine + D-Alanyl-D-alanine => UDPMurNAc(oyl-L-Ala-D-gamma-Glu-L-Lys-D-Ala-D-Ala). ATP + UDP-N-acetylmuramoyl-L-alanyl-gamma-D-glutamyl-L-lysine + D-Alanyl-D-alanine <=> ADP + Orthophosphate + UDPMurNAc(oyl-L-Ala-D-gamma-Glu-L-Lys-D-Ala-D-Ala) (R04573, EC 6.3.2.10). Catalysed by UDP-N-acetylmuramoyl-tripeptide--D-alanyl-D-alanine ligase: SA957_1923.
  UDPMurNAc(oyl-L-Ala-D-gamma-Glu-L-Lys-D-Ala-D-Ala) + di-trans,poly-cis-Undecaprenyl phosphate => MurAc(oyl-L-Ala-D-gamma-Glu-L-Lys-D-Ala-D-Ala)-diphospho-undecaprenol. UDPMurNAc(oyl-L-Ala-D-gamma-Glu-L-Lys-D-Ala-D-Ala) + di-trans,poly-cis-Undecaprenyl phosphate <=> UMP + MurAc(oyl-L-Ala-D-gamma-Glu-L-Lys-D-Ala-D-Ala)-diphospho-undecaprenol (R05629, EC 2.7.8.13). Catalysed by phospho-N-acetylmuramoyl-pentapeptide-transferase: mraY (SA957_1068).
  MurAc(oyl-L-Ala-D-gamma-Glu-L-Lys-D-Ala-D-Ala)-diphospho-undecaprenol => Undecaprenyl-diphospho-N-acetylmuramoyl-(N-acetylglucosamine)-L-alanyl-gamma-D-glutamyl-L-lysyl-D-alanyl-D-alanine. MurAc(oyl-L-Ala-D-gamma-Glu-L-Lys-D-Ala-D-Ala)-diphospho-undecaprenol + UDP-N-acetyl-alpha-D-glucosamine <=> Undecaprenyl-diphospho-N-acetylmuramoyl-(N-acetylglucosamine)-L-alanyl-gamma-D-glutamyl-L-lysyl-D-alanyl-D-alanine + UDP (R05662, EC 2.4.1.227). Catalysed by UDP-N-acetylglucosamine--N-acetylmuramyl-(pentapeptide) pyrophosphoryl-undecaprenol N-acetylglucosamine transferase: murG (SA957_1308).
  Undecaprenyl-diphospho-N-acetylmuramoyl-(N-acetylglucosamine)-L-alanyl-gamma-D-glutamyl-L-lysyl-D-alanyl-D-alanine => Undecaprenyl-diphospho-N-acetylmuramoyl-(N-acetylglucosamine)-L-alanyl-D-isoglutaminyl-L-lysyl-D-alanyl-D-alanine. ATP + Undecaprenyl-diphospho-N-acetylmuramoyl-(N-acetylglucosamine)-L-alanyl-gamma-D-glutamyl-L-lysyl-D-alanyl-D-alanine + Ammonia <=> ADP + Orthophosphate + Undecaprenyl-diphospho-N-acetylmuramoyl-(N-acetylglucosamine)-L-alanyl-D-isoglutaminyl-L-lysyl-D-alanyl-D-alanine (R05030, EC 6.3.5.13). Catalysed by lipid II isoglutaminyl synthase (glutamine-hydrolysing): SA957_1815; lipid II isoglutaminyl synthase (glutamine-hydrolysing): SA957_1816.
  Undecaprenyl-diphospho-N-acetylmuramoyl-(N-acetylglucosamine)-L-alanyl-D-isoglutaminyl-L-lysyl-D-alanyl-D-alanine => Undecaprenyl-diphospho-N-acetylmuramoyl-(N-acetylglucosamine)-L-alanyl-D-isoglutaminyl-L-lysyl-(glycyl)-D-alanyl-D-alanine. Glycyl-tRNA(Gly) + Undecaprenyl-diphospho-N-acetylmuramoyl-(N-acetylglucosamine)-L-alanyl-D-isoglutaminyl-L-lysyl-D-alanyl-D-alanine <=> tRNA(Gly) + Undecaprenyl-diphospho-N-acetylmuramoyl-(N-acetylglucosamine)-L-alanyl-D-isoglutaminyl-L-lysyl-(glycyl)-D-alanyl-D-alanine (R08776, EC 2.3.2.16). Catalysed by peptidoglycan pentaglycine glycine transferase (the first glycine): fmhB (SA957_2092).
  Undecaprenyl-diphospho-N-acetylmuramoyl-(N-acetylglucosamine)-L-alanyl-D-isoglutaminyl-L-lysyl-(glycyl)-D-alanyl-D-alanine => Undecaprenyl-diphospho-N-acetylmuramoyl-(N-acetylglucosamine)-L-alanyl-D-isoglutaminyl-L-lysyl-(glycyl)3-D-alanyl-D-alanine. 2 Glycyl-tRNA(Gly) + Undecaprenyl-diphospho-N-acetylmuramoyl-(N-acetylglucosamine)-L-alanyl-D-isoglutaminyl-L-lysyl-(glycyl)-D-alanyl-D-alanine <=> 2 tRNA(Gly) + Undecaprenyl-diphospho-N-acetylmuramoyl-(N-acetylglucosamine)-L-alanyl-D-isoglutaminyl-L-lysyl-(glycyl)3-D-alanyl-D-alanine (R08777, EC 2.3.2.17). Catalysed by peptidoglycan pentaglycine glycine transferase (the second and third glycine): femA (SA957_1266).
  Undecaprenyl-diphospho-N-acetylmuramoyl-(N-acetylglucosamine)-L-alanyl-D-isoglutaminyl-L-lysyl-(glycyl)3-D-alanyl-D-alanine => Undecaprenyl-diphospho-N-acetylmuramoyl-(N-acetylglucosamine)-L-alanyl-D-isoglutaminyl-L-lysyl-(glycyl)5-D-alanyl-D-alanine. 2 Glycyl-tRNA(Gly) + Undecaprenyl-diphospho-N-acetylmuramoyl-(N-acetylglucosamine)-L-alanyl-D-isoglutaminyl-L-lysyl-(glycyl)3-D-alanyl-D-alanine <=> 2 tRNA(Gly) + Undecaprenyl-diphospho-N-acetylmuramoyl-(N-acetylglucosamine)-L-alanyl-D-isoglutaminyl-L-lysyl-(glycyl)5-D-alanyl-D-alanine (R08778, EC 2.3.2.18). Catalysed by peptidoglycan pentaglycine glycine transferase (the fourth and fifth glycine): femB (SA957_1267).
  UDP-N-acetylmuramoyl-L-alanyl-gamma-D-glutamyl-meso-2,6-diaminopimelate + D-Alanyl-D-alanine => UDP-N-acetylmuramoyl-L-alanyl-D-glutamyl-6-carboxy-L-lysyl-D-alanyl-D-alanine. ATP + UDP-N-acetylmuramoyl-L-alanyl-gamma-D-glutamyl-meso-2,6-diaminopimelate + D-Alanyl-D-alanine <=> ADP + Orthophosphate + UDP-N-acetylmuramoyl-L-alanyl-D-glutamyl-6-carboxy-L-lysyl-D-alanyl-D-alanine (R04617, EC 6.3.2.10). Catalysed by UDP-N-acetylmuramoyl-tripeptide--D-alanyl-D-alanine ligase: SA957_1923.
  UDP-N-acetylmuramoyl-L-alanyl-D-glutamyl-6-carboxy-L-lysyl-D-alanyl-D-alanine + di-trans,poly-cis-Undecaprenyl phosphate => Undecaprenyl-diphospho-N-acetylmuramoyl-L-alanyl-D-glutamyl-meso-2,6-diaminopimeloyl-D-alanyl-D-alanine. UDP-N-acetylmuramoyl-L-alanyl-D-glutamyl-6-carboxy-L-lysyl-D-alanyl-D-alanine + di-trans,poly-cis-Undecaprenyl phosphate <=> UMP + Undecaprenyl-diphospho-N-acetylmuramoyl-L-alanyl-D-glutamyl-meso-2,6-diaminopimeloyl-D-alanyl-D-alanine (R05630, EC 2.7.8.13). Catalysed by phospho-N-acetylmuramoyl-pentapeptide-transferase: mraY.
  Undecaprenyl-diphospho-N-acetylmuramoyl-L-alanyl-D-glutamyl-meso-2,6-diaminopimeloyl-D-alanyl-D-alanine => Undecaprenyl-diphospho-N-acetylmuramoyl-(N-acetylglucosamine)-L-alanyl-D-glutamyl-meso-2,6-diaminopimeloyl-D-alanyl-D-alanine. Undecaprenyl-diphospho-N-acetylmuramoyl-L-alanyl-D-glutamyl-meso-2,6-diaminopimeloyl-D-alanyl-D-alanine + UDP-N-acetyl-alpha-D-glucosamine <=> Undecaprenyl-diphospho-N-acetylmuramoyl-(N-acetylglucosamine)-L-alanyl-D-glutamyl-meso-2,6-diaminopimeloyl-D-alanyl-D-alanine + UDP (R05032, EC 2.4.1.227). Catalysed by UDP-N-acetylglucosamine--N-acetylmuramyl-(pentapeptide) pyrophosphoryl-undecaprenol N-acetylglucosamine transferase: murG.
  UDP-N-acetyl-3-(1-carboxyvinyl)-D-glucosamine => UDP-N-acetylmuramate. UDP-N-acetylmuramate + NADP+ <=> UDP-N-acetyl-3-(1-carboxyvinyl)-D-glucosamine + NADPH + H+ (R03192, EC 1.3.1.98). Catalysed by UDP-N-acetylmuramate dehydrogenase: murB.
  D-Alanine <=> D-Alanyl-D-alanine. ATP + 2 D-Alanine <=> ADP + Orthophosphate + D-Alanyl-D-alanine (R01150, EC 6.3.2.4). Catalysed by D-alanine-D-alanine ligase: SA957_1924.
  di-trans,poly-cis-Undecaprenol => di-trans,poly-cis-Undecaprenyl phosphate. ATP + di-trans,poly-cis-Undecaprenol <=> ADP + di-trans,poly-cis-Undecaprenyl phosphate (R05626, EC 2.7.1.66). Catalysed by undecaprenol kinase: SA957_1523.
  trans,trans-Farnesyl diphosphate => di-trans,poly-cis-Undecaprenyl diphosphate. trans,trans-Farnesyl diphosphate + 8 Isopentenyl diphosphate <=> di-trans,poly-cis-Undecaprenyl diphosphate + 8 Diphosphate (R06447, EC 2.5.1.31). Catalysed by undecaprenyl diphosphate synthase: uppS (SA957_1148).
  di-trans,poly-cis-Undecaprenyl diphosphate => di-trans,poly-cis-Undecaprenyl phosphate. di-trans,poly-cis-Undecaprenyl diphosphate + H2O <=> di-trans,poly-cis-Undecaprenyl phosphate + Orthophosphate (R05627, EC 3.6.1.27). Catalysed by undecaprenyl-diphosphatase: bacA (SA957_0638).

[Other genes on the map]
  pbp2 (SA957_1340): penicillin-binding protein 2 [K05366; EC 2.4.99.28, 3.4.16.4]
  SA957_0999: putative cell division protein [K03588; EC 2.4.99.28]
  SA957_1925: putative membrane protein [K05837; EC 2.4.99.28]
  pbp4 (SA957_0598): penicillin-binding protein 4 [K07258; EC 3.4.16.4]
  SA957_1675: putative transglycosylase [K12551; EC 2.4.99.28]
  SA957_1798: putative transglycosylase [K04478; EC 2.4.99.28]
  pbpA (SA957_1067): penicillin-binding protein 1 [K12552; EC 3.4.-.-]
  pbpF (SA957_1506): penicillin-binding protein PBP2B [K12553; EC 3.4.-.-]
  mecA (SA957_0040): Penicillin-binding protein PBP2a, methicillin resistance determinant MecA, transpeptidase [K02545; EC 3.4.16.4]
